One subsystem of Escherichia_albertii_Metacyc (JunGeng/Microbiota-D3), a genome-scale metabolic model of Escherichia albertii: 4 reactions and 4 genes.

reaction | equation | compartment | EC | gene rule | PMID
gamma-glutamyl-gamma-aminobutyrate hydrolase | 4-(gamma-L-glutamylamino)butanoate + H2O -> 4-aminobutanoate + L-glutamate | system | 3.5.1.94 | WP_113622762.1 | -
glutamate-putrescine ligase | ATP + L-glutamate + putrescine -> ADP + gamma-glutamyl-L-putrescine + H+ + phosphate | system | 6.3.1.11 | WP_113622763.1 | -
gamma-glutamylputrescine oxidase | gamma-glutamyl-L-putrescine + oxygen + H2O -> ammonium + 4-(gamma-L-glutamylamino)butanal + hydrogen peroxide | system | - | WP_113622761.1 | -
gamma-glutamyl-gamma-aminobutyraldehyde dehydrogenase | 4-(gamma-L-glutamylamino)butanal + NAD(P)+ + H2O -> 4-(gamma-L-glutamylamino)butanoate + NADH-P-OR-NOP + 2 H+ | system | 1.2.1.99 | WP_044709891.1 | -

Subsystem: putrescine degradation II